Reactions with no subsystem in an organism or community that the file does not name
Subsystem of ModelinRefCondition_udpgal_c (bgoli/cbmpy-dev), a genome-scale metabolic model of an organism or community that the file does not name. It holds 47 reactions.

- 0.13211 Digalactosyl-diacylglycerol(n-C16) + 0.009757 Digalactosyl-diacylglycerol(n-C16_1) + 0.00226 Digalactosyl-diacylglycerol(n-C18_0) + 0.002953 Digalactosyl-diacylglycerol(n-C18_1) + 0.002953 Digalactosyl-diacylglycerol(n-C18_1) + 0.033727 Digalactosyl-diacylglycerol(n-C18_2) + 0.073361 Digalactosyl-diacylglycerol(n-C18_3) + 0.000963 Digalactosyl-diacylglycerol(n-C18_3) + 0.00398 Digalactosyl-diacylglycerol(n-C18_4) + 0.192938 1,2-Diacyl-3-beta-D-galactosyl-sn-glycerol (n-C16) + 0.01123 1,2-Diacyl-3-beta-D-galactosyl-sn-glycerol (n-C16_1) + 0.000497 1,2-Diacyl-3-beta-D-galactosyl-sn-glycerol (n-C18_0) + 0.004602 1,2-Diacyl-3-beta-D-galactosyl-sn-glycerol (n-C18_1) + 0.004602 1,2-Diacyl-3-beta-D-galactosyl-sn-glycerol (n-C18_1) + 0.061434 1,2-Diacyl-3-beta-D-galactosyl-sn-glycerol (n-C18_2) + 0.091587 1,2-Diacyl-3-beta-D-galactosyl-sn-glycerol (n-C18_3) + 0.00046 1,2-Diacyl-3-beta-D-galactosyl-sn-glycerol (n-C18_3) + 0.002761 1,2-Diacyl-3-beta-D-galactosyl-sn-glycerol (n-C18_4) + 0.05087 Phosphatidylglycerol (dihexadecanoyl, n-C16_0) + 0.000867 Phosphatidylglycerol (dihexadec-9-enoyl, n-C16_1) + 0.001744 Phosphatidylglycerol (dioctadecanoyl, n-C18_0) + 0.003246 Phosphatidylglycerol (dioctadec-9-enoyl, n-C18_1) + 0.003246 Phosphatidylglycerol (dioctadec-enoyl, n-C18_1) + 0.032967 Phosphatidylglycerol (dioctadec-9-12-dienoyl, n-C18_2) + 6e-06 Phosphatidylglycerol (dioctadec-6-9-12-trienoyl, n-C18_3) + 0.008236 Phosphatidylglycerol (dioctadec-9-12-15-trienoyl, n-C18_3) + 6e-06 Phosphatidylglycerol (dioctadec-6-9-12-15-tetraenoyl, n-C18_4) + 0.151958 Sulfoquinovosyldiacylglycerol (n-C16_0) + 0.017555 Sulfoquinovosyldiacylglycerol (n-C16_1) + 0.003336 Sulfoquinovosyldiacylglycerol (n-C18_0) + 0.01952 Sulfoquinovosyldiacylglycerol (n-C18_1) + 0.01952 Sulfoquinovosyldiacylglycerol (n-C18_1) + 0.051887 Sulfoquinovosyldiacylglycerol (n-C18_2) + 0.001606 Sulfoquinovosyldiacylglycerol (n-C18_3) + 0.002224 Sulfoquinovosyldiacylglycerol (n-C18_3) + 6e-06 Sulfoquinovosyldiacylglycerol (n-C18_4) => Biomass Lipid in the cytosol. BiomassLipid, no gene assigned.
- 4.60008 Biomass Protein [cytosol] + 0.100827 Biomass DNA [cytosol] + 0.530238 Biomass RNA [cytosol] + 0.025228 Biomass Peptidoglycan [periplasm] + 0.025228 Biomass LPS [cytosol] + 0.157195 Biomass Lipid [cytosol] + 0.0684302 Biomass Soluble Pool [cytosol] + 0.232742 Biomass Ion [cytosol] + 0.0109472 Biomass Pigment [cytosol] + 16.8801 ATP [cytosol] + 12.28 H2O [cytosol] => 16.8801 ADP [cytosol] + 16.8801 H+ [cytosol] + 16.8725 Phosphate [cytosol]. BiomassMixo, no gene assigned.
- 4.60008 Biomass Protein [cytosol] + 0.100827 Biomass DNA [cytosol] + 0.530238 Biomass RNA [cytosol] + 0.025228 Biomass Peptidoglycan [periplasm] + 0.025228 Biomass LPS [cytosol] + 0.157195 Biomass Lipid [cytosol] + 0.0684302 Biomass Soluble Pool [cytosol] + 0.232742 Biomass Ion [cytosol] + 0.0109472 Biomass Pigment [cytosol] + 17.7001 ATP [cytosol] + 13.1 H2O [cytosol] => 17.7001 ADP [cytosol] + 17.7001 H+ [cytosol] + 17.6925 Phosphate [cytosol]. BiomassHetero, no gene assigned.
- 4.60008 Biomass Protein [cytosol] + 0.100827 Biomass DNA [cytosol] + 0.530238 Biomass RNA [cytosol] + 0.025228 Biomass Peptidoglycan [periplasm] + 0.025228 Biomass LPS [cytosol] + 0.157195 Biomass Lipid [cytosol] + 0.0684302 Biomass Soluble Pool [cytosol] + 0.232742 Biomass Ion [cytosol] + 0.0109472 Biomass Pigment [cytosol] + 0.21031 Biomass Glycogen [cytosol] + 31.8401 ATP [cytosol] + 27.24 H2O [cytosol] => 31.8401 ADP [cytosol] + 31.8401 H+ [cytosol] + 31.8325 Phosphate [cytosol]. BiomassAuto, no gene assigned.
- Glycogen => Biomass Glycogen in the cytosol. BiomassGlycogen, no gene assigned.
- S-Adenosyl-L-methionine + DNA => H+ + S-Adenosyl-L-homocysteine + DNA 5-methylcytosine in the cytosol. DNA (cytosine-5-)-methyltransferase, no gene assigned.
- H+ + NADH + Hydroxypyruvate => NAD+ + (R)-Glycerate in the cytosol. hydroxypyruvate reductase (NADH), no gene assigned.
- NAD+ + H2O + Acetaldehyde <=> 2 H+ + NADH + Acetate in the cytosol. aldehyde dehydrogenase (acetaldehyde, NAD), no gene assigned.
- L-Glutamate + N2-Acetyl-L-ornithine <=> N-Acetyl-L-glutamate + Ornithine in the cytosol. ornithine transacetylase reversible, no gene assigned.
- dTDPglucose <=> dTDPgalactose in the cytosol. MNXR6118, no gene assigned.
- CTP + D-Glucose 1-phosphate + H+ => CDPglucose + Diphosphate in the cytosol. MNXR33817, no gene assigned.
- H+ + NADPH + (S)-2-Acetolactate => NADP+ + (R)-2,3-Dihydroxy-3-methylbutanoate in the cytosol. acetohydroxy acid isomeroreductase, no gene assigned.
- ATP + Acetyl-CoA + Bicarbonate <=> ADP + H+ + Malonyl-CoA + Phosphate in the cytosol. acetyl-CoA carboxylase, reversible reaction, no gene assigned.
- 0.309673 Chlorophyll a + 0.0032588 5-Methyltetrahydrofolate + 0.000782257 Undecaprenyl diphosphate + 0.0985574 Spermidine + 0.0240303 Phylloquinone + 0.00143602 Succinyl-CoA + 0.00326318 5,10-Methylenetetrahydrofolate + 0.0032588 Reduced glutathione + 0.0032588 Heme O + 0.0032588 Heme A + 0.00326362 Protoheme + 0.00326318 FAD + 0.0032588 S-Adenosyl-L-methionine + 0.000652738 NADH + 0.0261098 NAD+ + 0.0048955 NADPH + 0.00163188 NADP+ + 0.00407715 Acetyl-CoA + 0.000456918 Malonyl-CoA + 0.00244775 CoA + 0.00326362 Riboflavin + 0.0032588 Adenosylcobalamin + 0.486189 Putrescine + 0.0032588 10-Formyltetrahydrofolate + 0.00326362 5,6,7,8-Tetrahydrofolate + 0.0032588 chorismate => Biomass Soluble Pool in the cytosol. BiomassSolubleP, no gene assigned.
- 2 Acetyl-CoA => Acetoacetyl-CoA + CoA in the cytosol. B-ketotiolase, no gene assigned.
- ATP + Thiamin monophosphate <=> ADP + Thiamine diphosphate in the cytosol. thiamine-phosphate kinase, no gene assigned.
- 5-Guanidino-2-oxopentanoate => 4-Guanidinobutanal + CO2 in the cytosol. MNXR7081, no gene assigned.
- 1-(5-Phosphoribosyl)-5-[(5-phosphoribosylamino)methylideneamino]imidazole-4-carboxamide => 5-[(5-phospho-1-deoxyribulos-1-ylamino)methylideneamino]-1-(5-phosphoribosyl)imidazole-4-carboxamide in the cytosol. 1-(5-phosphoribosyl)-5-[(5-phosphoribosylamino)methylideneamino)imidazole-4-carboxamide isomerase (irreversible), no gene assigned.
- 2 H+ + 2 Reduced ferredoxin + Oxidized thioredoxin => 2 Oxidized ferredoxin + Reduced thioredoxin in the cytosol. ferredoxin_thioredoxin reductase (EC 1.8.7.2), no gene assigned.
- R-Acetoin + NADPH + H+ <=> NADP+ + butane-2,3-diol in the cytosol. 23BDD, no gene assigned.
- H+ + NADPH + (S)-2-Aceto-2-hydroxybutanoate => NADP+ + (R)-2,3-Dihydroxy-3-methylpentanoate in the cytosol. ketol-acid reductoisomerase (2-Aceto-2-hydroxybutanoate), no gene assigned.
- 5,10-Methenyltetrahydrofolate + N1-(5-Phospho-D-ribosyl)glycinamide + H2O => 2 H+ + 5,6,7,8-Tetrahydrofolate + N2-Formyl-N1-(5-phospho-D-ribosyl)glycinamide in the cytosol. MNXR15637, no gene assigned.
- H2O + L-Glutamate + H+ + 2,3,4,5-Tetrahydrodipicolinate => LL-2,6-Diaminoheptanedioate + 2-Oxoglutarate in the cytosol. MNXR33992, no gene assigned.
- Citrate <=> H2O + cis-Aconitate in the cytosol. ACONT1, no gene assigned.
- cis-Aconitate + H2O <=> Isocitrate in the cytosol. ACONT2, no gene assigned.
- H+ + NADPH + 3-Dehydroshikimate => NADP+ + Shikimate in the cytosol. shikimate dehydrogenase, no gene assigned.
- NAD+ + Glycolate => H+ + NADH + Glyoxylate in the cytosol. Glycolate oxidase (nadh), no gene assigned.
- L-Alanine + Glyoxylate <=> Pyruvate + Glycine in the cytosol. serine-glyoxilate aminotransferase(2), no gene assigned.
- 0.0849442 L-Alanine + 0.050423 L-Arginine + 0.0405602 L-Asparagine + 0.050323 L-Aspartate + 0.00996374 L-Cysteine + 0.0556556 L-Glutamine + 0.0605881 L-Glutamate + 0.0738726 Glycine + 0.018619 L-Histidine + 0.0628011 L-Isoleucine + 0.114131 L-Leucine + 0.0418688 L-Lysine + 0.0196255 L-Methionine + 0.040158 L-Phenylalanine + 0.0513274 L-Proline + 0.0580707 L-Serine + 0.0549512 L-Threonine + 0.0154991 L-Tryptophan + 0.0291865 L-Tyrosine + 0.0674315 L-Valine + 4.32 ATP + 4.32 H2O => 4.32 ADP + 4.32 Phosphate + 4.32 H+ + Biomass Protein in the cytosol. BiomassProtein, no gene assigned.
- H+ + NADH + Pyruvate + Ammonium => NAD+ + H2O + L-Alanine in the cytosol. L-alanine dehydrogenase, no gene assigned.
- acyl carrier protein + Acetyl-CoA <=> CoA + Acetyl-ACP in the cytosol. Acetyl-CoA ACP transacylase, no gene assigned.
- D-Glucose 6-phosphate <=> D-Fructose 6-phosphate in the cytosol. Glucose-6-phosphate isomerase (2), no gene assigned.
- H+ + NADPH + Protochlorophyllide => NADP+ + Chlorophyllide a in the cytosol. protochlorophyllide oxidoreductase, no gene assigned.
- 0.726986 potassium + 0.0488094 Ammonium + 0.0325395 magnesium + 0.0193863 Calcium + 0.0292857 Fe2+ + 0.0292857 Fe3+ + 0.0129242 Cu2+ + 0.0130144 Mn2+ + 0.0130157 Molybdate + 0.0130157 Co2+ + 0.0129242 Zinc + 0.0162712 Sulfate + 0.0162712 Phosphate + 0.0162712 Sodium => Biomass Ion in the cytosol. BiomassIon, no gene assigned.
- O2 + (S)-Dihydroorotate <=> Hydrogen peroxide + Orotate in the cytosol. dihydoorotic acid dehydrogenase, no gene assigned.
- ATP + L-Threonine => ADP + H+ + L-Threonine O-3-phosphate in the cytosol. threonine-phosphate synthase, no gene assigned.
- Phosphoenolpyruvate + Shikimate 5-phosphate => Phosphate + 5-O-(1-Carboxyvinyl)-3-phosphoshikimate in the cytosol. 3-phosphoshikimate 1-carboxyvinyltransferase, irreversible, no gene assigned.
- 0.260952 dATP + 0.23825 dCTP + 0.238944 dGTP + 0.261854 dTTP + 3.36 ATP + 3.36 H2O => 3.36 ADP + 3.36 Phosphate + 3.36 H+ + Diphosphate + Biomass DNA in the cytosol. BiomassDNA, no gene assigned.
- H2O + L-Arginine => Ammonium + L-Citrulline in the cytosol. L-Arginine deiminase, no gene assigned.
- 2.66686 ATP + 0.259035 UTP + 0.234046 CTP + 0.250058 GTP + 2.41 H2O => 2.41 ADP + 2.41 Phosphate + 2.41 H+ + Diphosphate + Biomass RNA in the cytosol. BiomassRNA, no gene assigned.
- Hydrogen sulfide + O Acetyl L homoserine => H+ + Acetate + L-Homocysteine in the cytosol. O-Acetyl-L-homoserine acetate-lyase (adding methanethiol), no gene assigned.
- Lipid A Disaccharide => Biomass LPS in the cytosol. BiomassLPS, no gene assigned.
- NAD+ + 3-Hydroxy-2-methylpropanoate => H+ + NADH + (S)-Methylmalonate semialdehyde in the cytosol. 3-hydroxyisobutyrate dehydrogenase, no gene assigned.
- 0.147453 gamma-Carotene + 0.31261 beta-Carotene + 0.265419 Zeaxanthin + 0.230031 Echinenone + 0.00132253 gamma-Tocopherol + 0.0240463 alpha-Tocopherol + 0.0204399 delta-Tocopherol + 0.00132253 beta-Tocopherol => Biomass Pigment in the cytosol. BiomassPigment, no gene assigned.
- ATP + dAMP <=> ADP + dADP in the cytosol. deoxyadenylate kinase, no gene assigned.
- NAD+ + Phosphate + Glyceraldehyde 3-phosphate => H+ + NADH + 3-Phospho-D-glyceroyl phosphate in the cytosol. glyceraldehyde-3-phosphate dehydrogenase, no gene assigned.
- ATP + CO2 + 7,8-Diaminononanoate <=> ADP + 3 H+ + Phosphate + Dethiobiotin in the cytosol. dethiobiotin synthase, no gene assigned.